One subsystem of tarmodel_candida (hongzhonglu/AlphaGEM), a genome-scale metabolic model of an organism or community that the file does not name: 8 reactions and 14 genes.
The model file names no subsystems; reactions are grouped by the subsystem or pathway that their identifiers have in BiGG, VMH, KEGG or MetaCyc, so a group may be only a fragment of its pathway.

1. 1,3-beta-glucan synthase, EC 2.4.1.34
   UDP-D-glucose [cytosol] -> H+ [cytosol] + (1->3)-beta-D-glucan [ce] + UDP [cytosol]
   Genes: (O42825 and A0A1D8PRT5) or (P0CY33 and A0A1D8PRT5) or (P0CY33 and A0A1D8PCT0) or (O42825 and A0A1D8PCT0) or (O42825 and A0A1D8PDL5) or (P0CY33 and A0A1D8PRT5) or (P0CY33 and A0A1D8PDL5)
   Evidence: PMID 7649185
   KEGG R03118; MetaNetX MNXR143499
   Note: MetaNetX ID curated (PR #220)

2. alpha-glucosidase, EC 3.2.1.10, 3.2.1.20
   H2O + maltose -> 2 D-glucose  (cytosol)
   Genes: A0A1D8PP39 or A0A1D8PUB9 or A0A1D8PP39
   KEGG R00028; MetaNetX MNXR101350
   Note: MetaNetX ID curated (PR #220) | KEGG ID curated (PR #220) | alternative KEGG ID R06084 (PR #220)

3. Isomaltose 6-alpha-D-glucanohydrolase, EC 3.2.1.10
   H2O + Isomaltose <-> alpha-D-Glucose + D-glucose  (cytosol)
   Genes: A0A1D8PUB9 or A0A1D8PP39
   KEGG R01718; MetaNetX MNXR107140
   Note: added after new annotation (PR #142)

4. Dextrin 6-alpha-D-glucanohydrolase, EC 3.2.1.10
   2 H2O + Dextrin <-> 2 D-glucose  (cytosol)
   Genes: A0A1D8PUB9 or A0A1D8PP39
   KEGG R01791; MetaNetX MNXR107171
   Note: added after new annotation (PR #142)

5. exo-1,3-beta-glucan glucohydrase, EC 3.2.1.58, 3.2.1.6
   H2O + (1->3)-beta-D-glucan -> D-glucose  (extracellular space)
   Genes: P29717 or Q5AMT2 or Q5AIR7 or Q5AIA1 or P29717 or A0A1D8PHV3 or P29717
   Evidence: PMID 8458852
   KEGG R00308; MetaNetX MNXR106465

6. ATP:D-fructose 6-phosphotransferase, EC 2.7.1.1
   beta-D-Fructose + ATP -> H+ + ADP + beta-D-Fructose 6-phosphate  (cytosol)
   Genes: Q59TZ8
   KEGG R03920; MetaNetX MNXR95167
   Note: added after new annotation (PR #142)

7. Maltodextrin glucosidase (maltotriose), EC 3.2.1.20
   H2O + alpha-maltotriose -> maltose + D-glucose  (extracellular space)
   Genes: A0A1D8PP39 or A0A1D8PUB9 or A0A1D8PP39
   KEGG R05196; MetaNetX MNXR101619
   Note: added after the Biolog update (PR #149); seed:rxn05746;alpha-maltotriose_C Source

8. glycogen (starch) synthase, EC 2.4.1.11, 2.4.1.186
   UDP-D-glucose -> H+ + glycogen + UDP  (cytosol)
   Genes: Q5A850 and Q5A850
   Evidence: PMID 8900126
   MetaNetX MNXR143136
   Note: MetaNetX ID curated (PR #220) | model.S(610,399) curated (PR #222)

Genes: O42825, A0A1D8PRT5, P0CY33, A0A1D8PCT0, A0A1D8PDL5, A0A1D8PP39, A0A1D8PUB9, P29717, Q5AMT2, Q5AIR7, Q5AIA1, A0A1D8PHV3, Q59TZ8, Q5A850

Subsystem: Starch and sucrose metabolism